One subsystem of Pseudomonas_putida_KT2440_SEED_model (Fxe/biomodels), a genome-scale metabolic model of Pseudomonas putida KT2440: 39 reactions and 94 genes.
The model file names no subsystems; reactions are grouped by the subsystem or pathway that their identifiers have in BiGG, VMH, KEGG or MetaCyc, so a group may be only a fragment of its pathway.

1. trans-4-Hydroxy-L-proline 2-epimerase, EC 5.1.1.8
   trans-4-Hydroxy-L-proline ⇌ cis-4-Hydroxy-D-proline  (cytosol_0)
   Genes: NP_743418.1 or PP_1258

2. Creatinine iminohydrolase, EC 3.5.4.1, 3.5.4.21
   H2O + H+ + Creatinine ⇌ NH3 + N-Methylhydantoin  (cytosol_0)
   Genes: PP_3813 or NP_742685.1 or PP_0516 or PP_0522

3. 1-Pyrroline-4-hydroxy-2-carboxylate aminohydrolase (decyclizing), EC 3.5.4.22
   NH3 + 2,5-Dioxopentanoate → H2O + H+ + 1-Pyrroline-4-hydroxy-2-carboxylate  (cytosol_0)
   Genes: (NP_743417.1 or PP_1257) or PP_0514

4. gamma-glutamyl-gamma aminobutyric acid dehydrogenase, EC 1.2.1.-
   H2O + NADP + gamma-glutamyl-gamma-butyraldehyde → NADPH + 2 H+ + gamma-Glutamyl-GABA  (cytosol_0)
   Genes: PP_1989 or PP_1147 or NP_744140.1 or NP_744143.1

5. L-Arginine iminohydrolase, EC 3.5.3.6
   H2O + L-Arginine → NH3 + Citrulline  (cytosol_0)
   Genes: (NP_743162.1 or PP_1001) or (PP_1001 or NP_743162.1)

6. N2-Acetyl-L-ornithine:2-oxoglutarate aminotransferase, EC 2.6.1.11
   2-Oxoglutarate + N-Acetylornithine ⇌ L-Glutamate + 2-Acetamido-5-oxopentanoate  (cytosol_0)
   Genes: NP_742539.1 or NP_746592.1 or PP_0372

7. N2-succinyl-L-ornithine:2-oxoglutarate 5-aminotransferase, EC 2.6.1.13, 2.6.1.81
   2-Oxoglutarate + N2-Succinyl-L-ornithine ⇌ L-Glutamate + N-Succinyl-L-glutamate 5-semialdehyde  (cytosol_0)
   Genes: PP_4481

8. ATP:L-glutamate 5-phosphotransferase, EC 2.7.2.11
   ATP + L-Glutamate ⇌ ADP + L-Glutamyl 5-phosphate  (cytosol_0)
   Genes: PP_0691 or NP_742852.1

9. L glutamate 5 semialdehyde NADP plus 5 oxidoreductase phosphorylating, EC 1.2.1.41
   NADPH + H+ + L-Glutamyl 5-phosphate → NADP + Phosphate + L-Glutamate5-semialdehyde  (cytosol_0)
   Genes: PP_4811 or NP_746916.1

10. L-glutamate 5-semialdehyde dehydratase (spontaneous)
   L-Glutamate5-semialdehyde → H2O + H+ + 1-Pyrroline-5-carboxylate  (cytosol_0)
   Genes: unknown gene

11. Proline dehydrogenase, EC 1.5.99.8
   FAD + L-Proline ⇌ FADH2 + 1-Pyrroline-5-carboxylate  (cytosol_0)
   Genes: PP_4947

12. L-Proline:NADP+ 5-oxidoreductase, EC 1.5.1.2
   NADP + L-Proline ⇌ NADPH + 2 H+ + 1-Pyrroline-5-carboxylate  (cytosol_0)
   Genes: PP_3778 or PP_5095 or NP_745908.1 or NP_747196.1

13. L-Proline:NAD+ 5-oxidoreductase, EC 1.5.1.2
   NAD + L-Proline ⇌ NADH + 2 H+ + 1-Pyrroline-5-carboxylate  (cytosol_0)
   Genes: PP_3778 or NP_745908.1 or NP_747196.1 or PP_5095

14. L-Glutamate 5-semialdehyde:NAD+ oxidoreductase, EC 1.2.1.88, 1.5.1.12
   H2O + NAD + L-Glutamate5-semialdehyde → NADH + L-Glutamate + 2 H+  (cytosol_0)
   Genes: PP_4947

15. Acetyl-CoA:L-glutamate N-acetyltransferase, EC 2.3.1.1
   Acetyl-CoA + L-Glutamate → CoA + H+ + N-Acetyl-L-glutamate  (cytosol_0)
   Genes: PP_5185 or PP_1346

16. N2-Acetyl-L-ornithine:L-glutamate N-acetyltransferase, EC 2.3.1.35
   L-Glutamate + N-Acetylornithine ⇌ Ornithine + N-Acetyl-L-glutamate  (cytosol_0)
   Genes: PP_1346

17. L ornithine carboxy lyase putrescine forming, EC 4.1.1.17
   Ornithine + H+ → CO2 + Putrescine  (cytosol_0)
   Genes: NP_743025.2 or (PP_5227 or NP_744227.1 or NP_747328.1 or PP_2077)

18. L ornithine ammonia lyase cyclizing L proline forming, EC 4.3.1.12
   Ornithine → NH3 + L-Proline  (cytosol_0)
   Genes: PP_3533 or PP_3190 or NP_746544.1 or PP_4431 or NP_745670.1

19. proline racemase, EC 5.1.1.4
   L-Proline ⇌ D-Proline  (cytosol_0)
   Genes: NP_743418.1 or PP_1258

20. N2-Acetyl-L-ornithine amidohydrolase, EC 3.5.1.14, 3.5.1.16
   H2O + N-Acetylornithine ⇌ Acetate + Ornithine  (cytosol_0)
   Genes: (NP_745708.1 or NP_747287.1 or PP_5186) or NP_743682.1

21. L Arginine 4 aminobutanoate amidinotransferase, EC 2.1.4.1
   L-Arginine + GABA ⇌ Ornithine + 4-Guanidinobutanoate  (cytosol_0)
   Genes: NP_744317.1 or PP_2168

22. Carbamoyl-phosphate:L-ornithine carbamoyltransferase, EC 2.1.3.3
   Ornithine + Carbamoylphosphate → Phosphate + H+ + Citrulline  (cytosol_0)
   Genes: PP_1079 or NP_743161.1 or NP_743240.1 or PP_1000

23. 4-Guanidinobutanoate amidinohydrolase, EC 3.5.3.7
   H2O + 4-Guanidinobutanoate ⇌ Urea + GABA  (cytosol_0)
   Genes: PP_3189

24. ATP:N-acetyl-L-glutamate 5-phosphotransferase, EC 2.7.2.8
   ATP + N-Acetyl-L-glutamate ⇌ ADP + n-acetylglutamyl-phosphate  (cytosol_0)
   Genes: (PP_5289 or NP_747390.1) or (PP_5289 or NP_747390.1)

25. N acetyl L glutamate 5 semialdehyde NADP plus 5 oxidoreductase phosphrylating, EC 1.2.1.38
   NADPH + H+ + n-acetylglutamyl-phosphate → NADP + Phosphate + 2-Acetamido-5-oxopentanoate  (cytosol_0)
   Genes: NP_742598.1 or PP_3633 or PP_0432

26. N-succinyl-L-glutamate amidohydrolase, EC 3.5.1.96
   H2O + N-Succinyl-L-glutamate ⇌ L-Glutamate + Succinate  (cytosol_0)
   Genes: (NP_746586.1 or PP_4475) or (NP_746586.1 or PP_4475)

27. N-succinyl-L-glutamate 5-semialdehyde:NAD+ oxidoreductase, EC 1.2.1.-, 1.2.1.71
   H2O + NAD + N-Succinyl-L-glutamate 5-semialdehyde → NADH + 2 H+ + N-Succinyl-L-glutamate  (cytosol_0)
   Genes: PP_4478

28. 4-Guanidinobutanamide amidohydrolase, EC 3.5.1.4
   H2O + 4-Guanidinobutanamide → NH3 + 4-Guanidinobutanoate  (cytosol_0)
   Genes: PP_4463 or PP_0859 or PP_3846 or PP_0382

29. L arginine carboxy lyase agmatine forming, EC 4.1.1.19
   L-Arginine + H+ → CO2 + Agmatine  (cytosol_0)
   Genes: NP_742730.1 or PP_0567

30. Agmatine amidinohydrolase, EC 3.5.3.11
   H2O + Agmatine → Urea + Putrescine  (cytosol_0)
   Genes: PP_2196 or NP_744345.3 or NP_746633.1

31. Agmatine iminohydrolase, EC 3.5.3.12
   H2O + Agmatine → NH3 + N-Carbamoylputrescine  (cytosol_0)
   Genes: NP_742433.1 or PP_0266

32. succinyl-CoA:L-arginine N2-succinyltransferase, EC 2.3.1.109
   L-Arginine + Succinyl-CoA → CoA + H+ + N2-Succinyl-L-arginine  (cytosol_0)
   Genes: PP_4479

33. N2-succinyl-L-arginine iminohydrolase (decarboxylating), EC 2.6.1.69, 3.5.3.23
   2 H2O + 2 H+ + N2-Succinyl-L-arginine → CO2 + 2 NH3 + N2-Succinyl-L-ornithine  (cytosol_0)
   Genes: PP_4477 or (PP_1001 or NP_743162.1)

34. carbamoyl-phosphate:N2-acetyl-L-ornithine carbamoyltransferase, EC 2.1.3.9
   Carbamoylphosphate + N-Acetylornithine → Phosphate + H+ + N-Acetyl-L-citrulline  (cytosol_0)
   Genes: PP_4965

35. trans 4 Hydroxy L proline acceptor oxidoreductase, EC 1.5.-.-
   FAD + trans-4-Hydroxy-L-proline ⇌ FADH2 + 3-Hydroxy-L-1-pyrroline-5-carboxylate  (cytosol_0)
   Genes: PP_4947 or PP_4452

36. 4-Aminobutyraldehyde:NAD+ oxidoreductase, EC 1.2.1.3
   H2O + NADP + 4-Aminobutanal → NADPH + 2 H+ + GABA  (cytosol_0)
   Genes: PP_3463 or NP_742708.1 or PP_0708 or PP_3646 or NP_744824.1 or PP_2589 or PP_5120 or PP_2487 or PP_2680 or NP_744635.1 or PP_5278 or NP_747473.1 or PP_1948 or PP_0545

37. 4-aminobutanal:NAD+ 1-oxidoreductase, EC 1.2.1.-, 1.2.1.19, 1.2.1.3
   H2O + NAD + 4-Aminobutanal → NADH + 2 H+ + GABA  (cytosol_0)
   Genes: (PP_3646 or NP_744824.1 or PP_3463 or NP_742708.1 or PP_0708 or PP_2589 or PP_5278 or NP_744635.1 or PP_2680 or NP_747473.1 or PP_5120 or PP_2487 or PP_1948 or PP_0545) or (PP_2801 or PP_1481) or (NP_744140.1 or PP_1147 or PP_1989 or NP_744143.1)

38. rxn05126, EC 1.2.1.-
   H2O + NAD + gamma-glutamyl-gamma-butyraldehyde → NADH + 2 H+ + gamma-Glutamyl-GABA  (cytosol_0)
   Genes: PP_1147 or PP_1989 or NP_744140.1 or NP_744143.1

39. Urea-1-carboxylate amidohydrolase, EC 3.5.1.54
   H2O + 3 H+ + Allophanate → 2 CO2 + 2 NH3  (cytosol_0)
   Genes: (PP_4575 or PP_2922) and (PP_2921 or PP_4576)

Genes: NP_743418.1, PP_1258, PP_4481, PP_0691, NP_742852.1, PP_5185, PP_1346, PP_3813, NP_742685.1, PP_0516, PP_0522, NP_743025.2, PP_5227, NP_744227.1, NP_747328.1, PP_2077, NP_743417.1, PP_1257, PP_0514, PP_1989, PP_1147, NP_744140.1, NP_744143.1, NP_743162.1, PP_1001, PP_3533, PP_3190, NP_746544.1, PP_4431, NP_745670.1, PP_4947, NP_742539.1, NP_746592.1, PP_0372, PP_4463, PP_0859, PP_3846, PP_0382, NP_742730.1, PP_0567, PP_3189, PP_4479, PP_5289, NP_747390.1, PP_3778, PP_5095, NP_745908.1, NP_747196.1, PP_4965, PP_4478, NP_745708.1, NP_747287.1, PP_5186, NP_743682.1, PP_4452, PP_2196, NP_744345.3, NP_746633.1, NP_744317.1, PP_2168, NP_746586.1, PP_4475, PP_3463, NP_742708.1, PP_0708, PP_3646, NP_744824.1, PP_2589, PP_5120, PP_2487, PP_2680, NP_744635.1, PP_5278, NP_747473.1, PP_1948, PP_0545, PP_2801, PP_1481, PP_4477, PP_4811, NP_746916.1, NP_742598.1, PP_3633, PP_0432, PP_4575, PP_2922, PP_2921, PP_4576, NP_742433.1, PP_0266, PP_1079, NP_743161.1, NP_743240.1, PP_1000

Subsystem: Arginine and proline metabolism